One subsystem of SRR9220443.asm1 (Gibbons-Lab/2021_microbiome_course_data), a genome-scale metabolic model of an organism or community that the file does not name: 11 reactions and 15 genes.
The model file names no subsystems; reactions are grouped by the subsystem or pathway that their identifiers have in BiGG, VMH, KEGG or MetaCyc, so a group may be only a fragment of its pathway.

1. (S)-alpha-hydroxyglutarate dehydrogenase, EC 1.1.1.272, 1.1.1.399
   (S)-2-Hydroxyglutarate + Nicotinamide adenine dinucleotide ⇌ 2-Oxoglutarate + H+ + Nicotinamide adenine dinucleotide - reduced  (cytosol)
   Genes: k141_16_138

2. Glycerate kinase, EC 2.7.1.165, 2.7.1.31
   ATP + (R)-Glycerate → D-Glycerate 2-phosphate + ADP + H+  (cytosol)
   Genes: k141_16_232

3. Homoserine dehydrogenase  NADH   irreversible, EC 1.1.1.3
   L-Aspartate 4-semialdehyde + H+ + Nicotinamide adenine dinucleotide - reduced → L-Homoserine + Nicotinamide adenine dinucleotide  (cytosol)
   Genes: k141_0_92

4. Phosphoglycerate dehydrogenase, EC 1.1.1.95
   3-Phospho-D-glycerate + Nicotinamide adenine dinucleotide → 3-Phosphohydroxypyruvate + H+ + Nicotinamide adenine dinucleotide - reduced  (cytosol)
   Genes: k141_16_138 or k141_17_205 or k141_24_182

5. Phosphoserine transaminase, EC 2.6.1.52
   3-Phosphohydroxypyruvate + L-Glutamate → 2-Oxoglutarate + O-Phospho-L-serine  (cytosol)
   Genes: k141_24_102

6. Phosphoserine phosphatase (L-serine), EC 3.1.3.3
   H2O + O-Phospho-L-serine → Phosphate + L-Serine  (cytosol)
   Genes: k141_20_90 or k141_23_42 or (k141_19_42 and k141_20_90)

7. Glycine hydroxymethyltransferase, reversible, EC 2.1.2.1
   L-Serine + 5,6,7,8-Tetrahydrofolate ⇌ Glycine + H2O + 5,10-Methylenetetrahydrofolate  (cytosol)
   Genes: k141_17_130

8. L-serine deaminase, EC 4.3.1.15, 4.3.1.17, 4.3.1.19
   L-Serine → Ammonium + Pyruvate  (cytosol)
   Genes: k141_13_4 or k141_20_209

9. Phospho-L-serine phosphatase (periplasmic), EC 3.1.3.3
   H2O + O-Phospho-L-serine → Phosphate + L-Serine  (periplasm)
   Genes: k141_18_17

10. D-serine deaminase, EC 4.3.1.18
   D-Serine → Ammonium + Pyruvate  (cytosol)
   Genes: k141_20_209

11. L-threonine dehydrogenase, EC 1.1.1.103
   Nicotinamide adenine dinucleotide + L-Threonine → L-2-Amino-3-oxobutanoate + H+ + Nicotinamide adenine dinucleotide - reduced  (cytosol)
   Genes: k141_17_33 or k141_24_83

Genes: k141_16_138, k141_17_130, k141_16_232, k141_0_92, k141_17_205, k141_24_182, k141_24_102, k141_20_90, k141_23_42, k141_19_42, k141_18_17, k141_20_209, k141_13_4, k141_17_33, k141_24_83

Subsystem: Glycine and Serine Metabolism